# Two-component system - Campylobacter jejuni subsp. jejuni S3
KEGG pathway cjs02020
Organism: Campylobacter jejuni subsp. jejuni S3 (Prokaryotes > Bacteria > Campylobacterota > Campylobacter)
The steps and any description are KEGG's general ones. This genome's genes are matched to them by orthology.
Class: Environmental Information Processing > Signal transduction

Two-component signal transduction systems enable bacteria to sense, respond, and adapt to changes in their environment or in their intracellular state. Each two-component system consists of a sensor protein-histidine kinase (HK) and a response regulator (RR). In the prototypical two-component pathway, the sensor HK phosphorylates its own conserved His residue in response to a signal(s) in the environment. Subsequently, the phosphoryl group of HK is transferred onto a specific Asp residue on the RR. The activated RR can then effect changes in cellular physiology, often by regulating gene expression. Two-component pathways thus often enable cells to sense and respond to stimuli by inducing changes in transcription.

Interactions and regulation (reference wiring, genes placed by orthology):
- The complex of cheA + tlpA group (tlpA, CJS3_0019 [mcp], CJS3_0143 [mcp], CJS3_0253 [mcp], CJS3_0255 [mcp], CJS3_1157 [mcp], CJS3_1644 [mcp]) + cheW activates cheY, cheB and cheV by phosphorylation.
- cheB inhibits tlpA group by demethylation.
- cheR activates tlpA group by methylation.

Genes:
- pstS (CJS3_0603): Phosphate ABC transporter, periplasmic phosphate-binding protein PstS [K02040]
- htrA (CJS3_1271): HtrA protease/chaperone protein / Serine protease (Protease DO) [K04771; EC 3.4.21.107]
- flaC (CJS3_0771): Flagellin C [K02406]
- flaB (CJS3_1433): Flagellin [K02406]
- flaA (CJS3_1434): Flagellin [K02406]
- CJS3_0061: RNA polymerase sigma factor for flagellar operon [K02405]
- motA (CJS3_0324): Flagellar motor rotation protein MotA [K02556]
- CJS3_0672: Potassium-transporting ATPase C chain [K01548]
- dnaA (CJS3_0001): Chromosomal replication initiator protein DnaA [K02313]
- CJS3_0662: Putative anaerobic C4-dicarboxylate transporter [K07792]
- CJS3_1150: Carbon storage regulator [K03563]
- CJS3_1465: Possible nucleotidyltransferase [K00990; EC 2.7.7.59]
- glnA (CJS3_0750): Glutamine synthetase type I [K01915; EC 6.3.1.2]
- CJS3_0279: Sugar phosphate permease [K11382]
- CJS3_1234: Putative C4-dicarboxylate transport protein [K11103]
- rpoN (CJS3_0661): RNA polymerase sigma-54 factor RpoN [K03092]
- hydC (CJS3_1310): Quinone-reactive Ni/Fe hydrogenase, cytochrome b subunit [K03620]
- cheR (CJS3_0965): Chemotaxis protein methyltransferase CheR [K00575; EC 2.1.1.80]
- CJS3_0019: MCP-domain signal transduction protein [K03406]
- CJS3_0143: Methyl-accepting chemotaxis signal transduction protein [K03406]
- CJS3_0253: Methyl-accepting chemotaxis signal transduction protein [K03406]
- CJS3_0255: Methyl-accepting chemotaxis signal transduction protein [K03406]
- CJS3_1157: Putative MCP-type signal transduction protein [K03406]
- tlpA (CJS3_1585): methyl-accepting chemotaxis protein (tlpA) [K03406]
- CJS3_1644: Methyl-accepting chemotaxis signal transduction protein [K03406]
- cheW (CJS3_0272): Positive regulator of CheA protein activity (CheW) [K03408]
- cheA (CJS3_0273): Signal transduction histidine kinase CheA [K03407; EC 2.7.13.3]
- cheY (CJS3_1165): Chemotaxis regulator CheY [K03413]
- cheB (CJS3_0966): Protein-glutamate methylesterase CheB [K03412; EC 3.1.1.61, 3.5.1.44]
- cheV (CJS3_0274): Chemotaxis protein CheV [K03415]
- petA (CJS3_1228): Ubiquinol-cytochrome C reductase iron-sulfur subunit [K00411; EC 7.1.1.8]
- petB (CJS3_1227): Ubiquinol--cytochrome c reductase, cytochrome B subunit [K00412]
- petC (CJS3_1226): ubiquinol cytochrome C oxidoreductase, cytochrome C1 subunit [K00413]
- cyf (CJS3_1195): Cytochrome C553 (soluble cytochrome f) [K08738]
- ccoN (CJS3_1570): Cytochrome c oxidase subunit CcoN [K00404; EC 7.1.1.9]
- ccoO (CJS3_1569): Cytochrome c oxidase subunit CcoO [K00405]
- ccoQ (CJS3_1568): Cytochrome c oxidase subunit CcoQ [K00407]
- ccoP (CJS3_1567): Cytochrome c oxidase subunit CcoP [K00406]
- cydA (CJS3_0081): Cytochrome d ubiquinol oxidase subunit I [K00425; EC 7.1.1.7]
- cydB (CJS3_0082): Cytochrome d ubiquinol oxidase subunit II [K00426; EC 7.1.1.7]
- CJS3_1080: Probable outer membrane component of multidrug efflux pump [K12340]
- CJS3_1303: Low molecular weight protein tyrosine phosphatase [K25307; EC 3.1.3.48]
